# Biosynthesis of secondary metabolites - Bacillus velezensis FZB42 (part 2 of 3)
KEGG pathway bay01110
Organism: Bacillus velezensis FZB42 (Prokaryotes > Bacteria > Bacilli > Bacillus)
Projected from a reference pathway through KEGG orthologs, so not all of it need apply to this organism.

Lysine biosynthesis, DAP aminotransferase pathway, aspartate => lysine (module M00527, partly present):
(4) (2S,4S)-4-Hydroxy-2,3,4,5-tetrahydrodipicolinate <=> 2,3,4,5-Tetrahydrodipicolinate. 2,3,4,5-Tetrahydrodipicolinate + NAD+ + H2O <=> (2S,4S)-4-Hydroxy-2,3,4,5-tetrahydrodipicolinate + NADH + H+ (R04198, EC 1.17.1.8). Catalysed by 4-hydroxy-tetrahydrodipicolinate reductase: RBAM_020640. Alternatively: 2,3,4,5-Tetrahydrodipicolinate + NADP+ + H2O <=> (2S,4S)-4-Hydroxy-2,3,4,5-tetrahydrodipicolinate + NADPH + H+ (R04199, EC 1.17.1.8). Catalysed by 4-hydroxy-tetrahydrodipicolinate reductase: RBAM_020640.
(5) 2,3,4,5-Tetrahydrodipicolinate <=> LL-2,6-Diaminoheptanedioate. Reaction R07613. No gene is listed for this step.
(6) LL-2,6-Diaminoheptanedioate <=> meso-2,6-Diaminoheptanedioate (R02735, EC 5.1.1.7). Catalysed by diaminopimelate epimerase: RBAM_029280.
(7) meso-2,6-Diaminoheptanedioate <=> L-Lysine. meso-2,6-Diaminoheptanedioate <=> L-Lysine + CO2 (R00451, EC 4.1.1.20). Catalysed by diaminopimelate decarboxylase: lysA (RBAM_021480).

Tryptophan biosynthesis, chorismate => tryptophan (module M00023, partly present):
(1) Chorismate <=> Anthranilate. Chorismate + Ammonia <=> Anthranilate + Pyruvate + H2O (R00985, EC 4.1.3.27). Catalysed by anthranilate synthase component I: RBAM_020840. Alternatively: Chorismate + L-Glutamine <=> Anthranilate + Pyruvate + L-Glutamate (R00986, EC 4.1.3.27). Catalysed by anthranilate synthase component I: RBAM_020840.
(2) Anthranilate <=> N-(5-Phospho-D-ribosyl)anthranilate. N-(5-Phospho-D-ribosyl)anthranilate + Diphosphate <=> Anthranilate + 5-Phospho-alpha-D-ribose 1-diphosphate (R01073, EC 2.4.2.18). Catalysed by anthranilate phosphoribosyltransferase: trpD (RBAM_020830).
(3) N-(5-Phospho-D-ribosyl)anthranilate <=> 1-(2-Carboxyphenylamino)-1-deoxy-D-ribulose 5-phosphate (R03509, EC 5.3.1.24). Catalysed by phosphoribosylanthranilate isomerase: RBAM_020810.
(4) 1-(2-Carboxyphenylamino)-1-deoxy-D-ribulose 5-phosphate <=> Indoleglycerol phosphate. 1-(2-Carboxyphenylamino)-1-deoxy-D-ribulose 5-phosphate <=> Indoleglycerol phosphate + CO2 + H2O (R03508, EC 4.1.1.48). Catalysed by indole-3-glycerol phosphate synthase: trpC (RBAM_020820).
(5) Indoleglycerol phosphate <=> L-Tryptophan. L-Serine + Indoleglycerol phosphate <=> L-Tryptophan + D-Glyceraldehyde 3-phosphate + H2O (R02722, EC 4.2.1.20). Catalysed by tryptophan synthase alpha chain: RBAM_020790; tryptophan synthase beta chain: trpB (RBAM_020800).

Ornithine-ammonia cycle (module M00978, partly present):
(1) Ammonia <=> L-Glutamine. ATP + L-Glutamate + Ammonia <=> ADP + Orthophosphate + L-Glutamine (R00253, EC 6.3.1.2). Catalysed by glutamine synthetase: glnA (RBAM_017260).
(2) L-Glutamine <=> Carbamoyl phosphate. 2 ATP + L-Glutamine + HCO3- + H2O <=> 2 ADP + Orthophosphate + L-Glutamate + Carbamoyl phosphate (R00575, EC 6.3.5.5). Catalysed by carbamoyl-phosphate synthase large subunit: RBAM_011240, carB (RBAM_015350); carbamoyl-phosphate synthase small subunit: RBAM_011230, carA (RBAM_015340).
(3) Carbamoyl phosphate <=> L-Citrulline. Carbamoyl phosphate + L-Ornithine <=> Orthophosphate + L-Citrulline (R01398, EC 2.1.3.3). Catalysed by ornithine carbamoyltransferase: argF (RBAM_011250).
(4) L-Citrulline <=> N-(L-Arginino)succinate. ATP + L-Citrulline + L-Aspartate <=> AMP + Diphosphate + N-(L-Arginino)succinate (R01954, EC 6.3.4.5). Catalysed by argininosuccinate synthase: RBAM_026380.
(5) N-(L-Arginino)succinate <=> L-Arginine. N-(L-Arginino)succinate <=> Fumarate + L-Arginine (R01086, EC 4.3.2.1). Catalysed by argininosuccinate lyase: argH (RBAM_026370).
(6) L-Arginine <=> CO2 + Ammonia. Reaction R13308. No gene is listed for this step.

Glyoxylate cycle (module M00012, partly present):
(1) Acetyl-CoA + Oxaloacetate <=> Citrate. Citrate + CoA <=> Acetyl-CoA + H2O + Oxaloacetate (R00351, EC 2.3.3.1, 2.3.3.5). Catalysed by citrate synthase: RBAM_009700, mmgD (RBAM_022420); 2-methylcitrate synthase: citZ (RBAM_026180).
(2) Citrate <=> cis-Aconitate. Citrate <=> cis-Aconitate + H2O (R01325, EC 4.2.1.3). Catalysed by aconitate hydratase A / 2-methylisocitrate dehydratase: acnA (RBAM_017800).
(3) cis-Aconitate <=> Isocitrate. Isocitrate <=> cis-Aconitate + H2O (R01900, EC 4.2.1.3). Catalysed by aconitate hydratase A / 2-methylisocitrate dehydratase: acnA.
(4) Isocitrate <=> Glyoxylate. Reaction R00479. No gene is listed for this step.
(5) Acetyl-CoA + Glyoxylate => (S)-Malate. Reaction R00472 or R00473 then R10612. No gene is listed for this step.
(6) (S)-Malate <=> Oxaloacetate. (S)-Malate + NAD+ <=> Oxaloacetate + NADH + H+ (R00342, EC 1.1.1.37). Catalysed by malate dehydrogenase: mdh (RBAM_026160).

Phenylalanine biosynthesis, chorismate => phenylpyruvate => phenylalanine (module M00024, partly present):
(1) Chorismate <=> Prephenate (R01715, EC 5.4.99.5). Catalysed by chorismate mutase: aroH (RBAM_020850); chorismate mutase: RBAM_024960; 3-deoxy-7-phosphoheptulonate synthase / chorismate mutase: aroF.
(2) Prephenate <=> Phenylpyruvate. Prephenate <=> Phenylpyruvate + H2O + CO2 (R01373, EC 4.2.1.51). Catalysed by prephenate dehydratase: pheA (RBAM_024950).
(3) Phenylpyruvate <=> L-Phenylalanine. L-Phenylalanine + 2-Oxoglutarate <=> Phenylpyruvate + L-Glutamate (R00694, EC 2.6.1.1, 2.6.1.9). Catalysed by aspartate aminotransferase: RBAM_020520; histidinol-phosphate aminotransferase: RBAM_020780; aspartate aminotransferase: RBAM_009800.

Further reactions:
* 3-Oxo-OPC8-CoA <=> OPC6-CoA. OPC6-CoA + Acetyl-CoA <=> CoA + 3-Oxo-OPC8-CoA (R07891, EC 2.3.1.16). Catalysed by acetyl-CoA acyltransferase: RBAM_029910.
* 3-Oxo-OPC6-CoA <=> OPC4-CoA. OPC4-CoA + Acetyl-CoA <=> CoA + 3-Oxo-OPC6-CoA (R07895, EC 2.3.1.16). Catalysed by acetyl-CoA acyltransferase: RBAM_029910.
* 3-Oxo-OPC4-CoA <=> (+)-7-Isojasmonic acid CoA. (+)-7-Isojasmonic acid CoA + Acetyl-CoA <=> CoA + 3-Oxo-OPC4-CoA (R07899, EC 2.3.1.16). Catalysed by acetyl-CoA acyltransferase: RBAM_029910.
* Geranylgeranyl diphosphate <=> Prephytoene diphosphate. 2 Geranylgeranyl diphosphate <=> Diphosphate + Prephytoene diphosphate (R02065, EC 2.5.1.32). Catalysed by 15-cis-phytoene synthase: RBAM_010960.
* Prephytoene diphosphate <=> 15-cis-Phytoene. Prephytoene diphosphate <=> Diphosphate + 15-cis-Phytoene (R04218, EC 2.5.1.32). Catalysed by 15-cis-phytoene synthase: RBAM_010960.
* Acetyl-CoA <=> Acetoacetyl-CoA. 2 Acetyl-CoA <=> CoA + Acetoacetyl-CoA (R00238, EC 2.3.1.16, 2.3.1.9). Catalysed by acetyl-CoA C-acetyltransferase: RBAM_010530, RBAM_022450; acetyl-CoA acyltransferase: RBAM_029910.
* trans-Anhydromevalonate 5-phosphate <=> Isopentenyl phosphate. trans-Anhydromevalonate 5-phosphate <=> Isopentenyl phosphate + CO2 (R12895, EC 4.1.1.126). Catalysed by flavin prenyltransferase: RBAM_003800.
* Glycolate + Oxygen <=> Glyoxylate + Hydrogen peroxide (R00475, EC 1.1.3.15). Catalysed by glycolate dehydrogenase FAD-linked subunit: glcD (RBAM_025750); glycolate dehydrogenase iron-sulfur subunit: RBAM_025760.
* Hydrogen peroxide <=> Oxygen. 2 Hydrogen peroxide <=> Oxygen + 2 H2O (R00009, EC 1.11.1.6). Catalysed by catalase: RBAM_009090, RBAM_035940, RBAM_036170.
* Glyoxylate + L-Glutamate <=> 2-Oxoglutarate + Glycine. Glycine + 2-Oxoglutarate <=> Glyoxylate + L-Glutamate (R00372, EC 2.6.1.-). Catalysed by 2-aminoadipate transaminase: RBAM_031480.
* Glycine <=> L-Serine. 5,10-Methylenetetrahydrofolate + Glycine + H2O <=> Tetrahydrofolate + L-Serine (R00945, EC 2.1.2.1). Catalysed by glycine hydroxymethyltransferase: glyA (RBAM_034060).
* Hydroxypyruvate <=> D-Glycerate. D-Glycerate + NAD+ <=> Hydroxypyruvate + NADH + H+ (R01388, EC 1.1.1.81). Catalysed by glyoxylate/hydroxypyruvate/2-ketogluconate reductase: RBAM_031930.
* Hydroxypyruvate <=> D-Glycerate. D-Glycerate + NADP+ <=> Hydroxypyruvate + NADPH + H+ (R01392, EC 1.1.1.79, 1.1.1.81). Catalysed by glyoxylate/hydroxypyruvate/2-ketogluconate reductase: RBAM_031930.
* Glycine <=> Ammonia. Glycine + Tetrahydrofolate + NAD+ <=> 5,10-Methylenetetrahydrofolate + Ammonia + CO2 + NADH + H+ (R01221, EC 1.4.1.27). Catalysed by glycine cleavage system P protein (glycine dehydrogenase) subunit 1: RBAM_022880; glycine cleavage system P protein (glycine dehydrogenase) subunit 2: RBAM_022870; dihydrolipoyl dehydrogenase: lpdA (RBAM_008330), lpdA (RBAM_014450), lpdA (RBAM_022340); glycine cleavage system T protein (aminomethyltransferase): gcvT (RBAM_022890); glycine cleavage system H protein: gcvH (RBAM_029880).
* 4-Hydroxy-3-polyprenylbenzoate <=> 2-Polyprenylphenol. 2-Polyprenylphenol + CO2 <=> 4-Hydroxy-3-polyprenylbenzoate (R04985, EC 4.1.1.98). Catalysed by flavin prenyltransferase: RBAM_003800.
* 2-Methoxy-6-all-trans-polyprenyl-1,4-benzoquinol <=> 5-Methoxy-2-methyl-3-(all-trans-polyprenyl)benzene-1,4-diol. S-Adenosyl-L-methionine + 2-Methoxy-6-all-trans-polyprenyl-1,4-benzoquinol <=> S-Adenosyl-L-homocysteine + 5-Methoxy-2-methyl-3-(all-trans-polyprenyl)benzene-1,4-diol (R09737, EC 2.1.1.201). Catalysed by demethylmenaquinone methyltransferase / 2-methoxy-6-polyprenyl-1,4-benzoquinol methylase: menG.
* D-Fructose 6-phosphate <=> D-Mannose 6-phosphate. D-Mannose 6-phosphate <=> D-Fructose 6-phosphate (R00772, EC 5.3.1.8). Catalysed by mannose-6-phosphate isomerase: manA (RBAM_024190), manA (RBAM_032910), manA (RBAM_035920).
* Anthraniloyl-CoA <=> 2-Methylquinolin-4-ol. Anthraniloyl-CoA + 2 Malonyl-CoA <=> 2-Methylquinolin-4-ol + 3 CO2 + 3 CoA (R12049, EC 2.3.1.-). Catalysed by acyl carrier protein: acpP (RBAM_015750), RBAM_022060.
* Indoleglycerol phosphate <=> Indole. Indoleglycerol phosphate <=> Indole + D-Glyceraldehyde 3-phosphate (R02340, EC 4.2.1.20). Catalysed by tryptophan synthase alpha chain: RBAM_020790; tryptophan synthase beta chain: trpB.
* L-Methionine <=> S-Adenosyl-L-methionine. Orthophosphate + Diphosphate + S-Adenosyl-L-methionine <=> ATP + L-Methionine + H2O (R00177, EC 2.5.1.6). Catalysed by S-adenosylmethionine synthetase: metK (RBAM_027570).
* L-4-Hydroxyphenylglycine + L-Arginine + L-Serine <=> Nocardicin G. 5 ATP + 3 L-4-Hydroxyphenylglycine + L-Arginine + L-Serine + H2O <=> 5 AMP + 5 Diphosphate + Nocardicin G + L-4-Hydroxyphenylglycyl-L-arginine (R10880). Catalysed by MbtH protein: RBAM_029000.
* Fe-coproporphyrin III <=> Heme. Fe-coproporphyrin III + 2 Hydrogen peroxide <=> Heme + 2 CO2 + 4 H2O (R11522, EC 1.3.98.5). Catalysed by hydrogen peroxide-dependent heme synthase: RBAM_034860.
* L-Arogenate <=> L-Phenylalanine. L-Arogenate <=> L-Phenylalanine + H2O + CO2 (R00691, EC 4.2.1.51). Catalysed by prephenate dehydratase: pheA.
* Cadaverine => N-Hydroxycadaverine. Cadaverine + FADH2 + Oxygen <=> N-Hydroxycadaverine + FAD + H2O (R13598, EC 1.14.13.-). Catalysed by putrescine/cadaverine/1,3-diaminopropane N-hydroxylase: RBAM_010080.
* trans,trans-Farnesyl diphosphate <=> di-trans,poly-cis-Undecaprenyl diphosphate. trans,trans-Farnesyl diphosphate + 8 Isopentenyl diphosphate <=> di-trans,poly-cis-Undecaprenyl diphosphate + 8 Diphosphate (R06447, EC 2.5.1.31). Catalysed by undecaprenyl diphosphate synthase: RBAM_016370.
* trans,trans-Farnesyl diphosphate <=> all-trans-Heptaprenyl diphosphate. trans,trans-Farnesyl diphosphate + 4 Isopentenyl diphosphate <=> all-trans-Heptaprenyl diphosphate + 4 Diphosphate (R09247, EC 2.5.1.30). Catalysed by heptaprenyl diphosphate synthase component 1: RBAM_020920; heptaprenyl diphosphate synthase component 2: hepT (RBAM_020900).
* Acyl-carrier protein + Malonyl-CoA <=> Malonyl-[acyl-carrier protein]. Malonyl-CoA + Acyl-carrier protein <=> CoA + Malonyl-[acyl-carrier protein] (R01626, EC 2.3.1.39). Catalysed by [acyl-carrier-protein] S-malonyltransferase: fabD (RBAM_015730), fabD (RBAM_018190).
* Acetyl-CoA <=> Malonyl-CoA. ATP + Acetyl-CoA + HCO3- <=> ADP + Orthophosphate + Malonyl-CoA (R00742, EC 6.4.1.2). Catalysed by acetyl-CoA carboxylase, biotin carboxylase subunit: RBAM_018370, accC (RBAM_022670); acetyl-CoA carboxylase carboxyl transferase subunit alpha: accA (RBAM_026250); acetyl-CoA carboxylase carboxyl transferase subunit beta: accD (RBAM_026260); acetyl-CoA carboxylase biotin carboxyl carrier protein: RBAM_018360, accB (RBAM_022680).
* Acetaldehyde <=> Acetate. Acetaldehyde + NAD+ + H2O <=> Acetate + NADH + H+ (R00710, EC 1.2.1.3). Catalysed by aldehyde dehydrogenase (NAD+): RBAM_019060, RBAM_026600, RBAM_036890.
* Acetate <=> Acetyl-CoA. ATP + Acetate + CoA <=> AMP + Diphosphate + Acetyl-CoA (R00235, EC 6.2.1.1). Catalysed by acetyl-CoA synthetase: RBAM_026490, acsA (RBAM_026800).
* Propanoyl-CoA + Acetyl-CoA <=> 2-Methylacetoacetyl-CoA. Propanoyl-CoA + Acetyl-CoA <=> CoA + 2-Methylacetoacetyl-CoA (R00927, EC 2.3.1.16). Catalysed by acetyl-CoA acyltransferase: RBAM_029910.
* Malonyl-CoA <=> Dodecanoyl-[acyl-carrier protein]. Malonyl-CoA + Acetyl-CoA <=> Dodecanoyl-[acyl-carrier protein] (R11671). Catalysed by 3-oxoacyl-[acyl-carrier protein] reductase: fabG (RBAM_015740), RBAM_016720, RBAM_022040, RBAM_026350, RBAM_030000; enoyl-[acyl-carrier protein] reductase I: fabI (RBAM_011730); [acyl-carrier-protein] S-malonyltransferase: fabD.
* L-Aspartate <=> Oxaloacetate. L-Aspartate + 2-Oxoglutarate <=> Oxaloacetate + L-Glutamate (R00355, EC 2.6.1.1). Catalysed by aspartate aminotransferase: RBAM_020520; aspartate aminotransferase: RBAM_009800.
* Oxaloacetate <=> Phosphoenolpyruvate. ATP + Oxaloacetate <=> ADP + Phosphoenolpyruvate + CO2 (R00341, EC 4.1.1.49). Catalysed by phosphoenolpyruvate carboxykinase (ATP): pckA (RBAM_027580).
* Glycerone phosphate <=> sn-Glycerol 1-phosphate. sn-Glycerol 1-phosphate + NAD+ <=> Glycerone phosphate + NADH + H+ (R05679, EC 1.1.1.261). Catalysed by glycerol-1-phosphate dehydrogenase [NAD(P)+]: RBAM_025820.
* sn-Glycerol 1-phosphate <=> Heptaprenylglyceryl phosphate. sn-Glycerol 1-phosphate + all-trans-Heptaprenyl diphosphate <=> Heptaprenylglyceryl phosphate + Diphosphate (R12699, EC 2.5.1.-). Catalysed by heptaprenylglyceryl phosphate synthase: RBAM_007000.
* Heptaprenylglycerol <=> Diacetylheptaprenylglycerol. Heptaprenylglycerol + 2 Acetyl-CoA <=> Diacetylheptaprenylglycerol + 2 CoA (R12701, EC 2.3.1.-). Catalysed by heptaprenylglycerol acetyltransferase: RBAM_032160.
* Glycerone phosphate <=> sn-Glycerol 1-phosphate. sn-Glycerol 1-phosphate + NADP+ <=> Glycerone phosphate + NADPH + H+ (R05680, EC 1.1.1.261). Catalysed by glycerol-1-phosphate dehydrogenase [NAD(P)+]: RBAM_025820.
* Pyruvate <=> Phosphoenolpyruvate. ATP + Pyruvate <=> ADP + Phosphoenolpyruvate (R00200, EC 2.7.1.40). Catalysed by pyruvate kinase: pyk (RBAM_026230).
* Pyruvate <=> Acetyl-CoA. Pyruvate + CoA + NAD+ <=> Acetyl-CoA + CO2 + NADH + H+ (R00209, EC 1.2.1.104). Catalysed by pyruvate dehydrogenase E1 component subunit alpha: pdhA (RBAM_014420); pyruvate dehydrogenase E1 component subunit beta: RBAM_014430; dihydrolipoyl dehydrogenase: lpdA; pyruvate dehydrogenase E2 component (dihydrolipoyllysine-residue acetyltransferase): RBAM_008320, pdhC (RBAM_014440).
* 4-Coumarate <=> 4-Hydroxystyrene. 4-Coumarate <=> 4-Hydroxystyrene + CO2 (R02952, EC 4.1.1.102). Catalysed by flavin prenyltransferase: RBAM_003800.
* L-Tyrosine <=> 3-(4-Hydroxyphenyl)pyruvate. L-Tyrosine + 2-Oxoglutarate <=> 3-(4-Hydroxyphenyl)pyruvate + L-Glutamate (R00734, EC 2.6.1.1, 2.6.1.9). Catalysed by aspartate aminotransferase: RBAM_020520; histidinol-phosphate aminotransferase: RBAM_020780; aspartate aminotransferase: RBAM_009800.
* Dimethylallyl diphosphate <=> tRNA containing 6-isopentenyladenosine. Dimethylallyl diphosphate + tRNA adenine <=> Diphosphate + tRNA containing 6-isopentenyladenosine (R01122, EC 2.5.1.75). Catalysed by tRNA dimethylallyltransferase: miaA (RBAM_017130).
* Dimethylallyl diphosphate <=> 1-Hydroxy-2-methyl-2-butenyl 4-diphosphate. Dimethylallyl diphosphate + 2 Oxidized ferredoxin + H2O <=> 1-Hydroxy-2-methyl-2-butenyl 4-diphosphate + 2 Reduced ferredoxin + 2 H+ (R08210, EC 1.17.7.4). Catalysed by 4-hydroxy-3-methylbut-2-en-1-yl diphosphate reductase: RBAM_023470.
* Menaquinone <=> Menaquinol. Menaquinone + H+ + NADH <=> Menaquinol + NAD+ (R02964, EC 1.6.5.2). Catalysed by NAD(P)H dehydrogenase (quinone): RBAM_008460; NAD(P)H dehydrogenase (quinone): RBAM_009300.
* Isochorismate <=> (2S,3S)-2,3-Dihydro-2,3-dihydroxybenzoate. Isochorismate + H2O <=> (2S,3S)-2,3-Dihydro-2,3-dihydroxybenzoate + Pyruvate (R03037, EC 3.3.2.1). Catalysed by bifunctional isochorismate lyase / aryl carrier protein: RBAM_029020.
* (2S,3S)-2,3-Dihydro-2,3-dihydroxybenzoate <=> 2,3-Dihydroxybenzoate. (2S,3S)-2,3-Dihydro-2,3-dihydroxybenzoate + NAD+ <=> 2,3-Dihydroxybenzoate + NADH + H+ (R01505, EC 1.3.1.28). Catalysed by 2,3-dihydro-2,3-dihydroxybenzoate dehydrogenase: RBAM_029050.
* 2,3-Dihydroxybenzoate <=> Enterochelin. 6 ATP + 3 2,3-Dihydroxybenzoate + 3 L-Serine <=> Enterochelin + 6 AMP + 6 Diphosphate (R07644, EC 6.3.2.14). Catalysed by bifunctional isochorismate lyase / aryl carrier protein: RBAM_029020; 2,3-dihydroxybenzoate---[aryl-carrier protein] ligase: RBAM_029030.
* Phylloquinol <=> Phylloquinone. Phylloquinone + NADH + H+ <=> Phylloquinol + NAD+ (R03816, EC 1.6.5.2). Catalysed by NAD(P)H dehydrogenase (quinone): RBAM_008460; NAD(P)H dehydrogenase (quinone): RBAM_009300.
* (S)-2-Acetolactate <=> (R)-Acetoin. (S)-2-Acetolactate <=> (R)-Acetoin + CO2 (R02948, EC 4.1.1.5). Catalysed by acetolactate decarboxylase: budA (RBAM_033160).
* L-Valine <=> 3-Methyl-2-oxobutanoic acid. L-Valine + H2O + NAD+ <=> 3-Methyl-2-oxobutanoic acid + Ammonia + NADH + H+ (R01434, EC 1.4.1.9). Catalysed by leucine dehydrogenase: RBAM_022360.
* L-Isoleucine <=> (S)-3-Methyl-2-oxopentanoic acid. L-Isoleucine + NAD+ + H2O <=> (S)-3-Methyl-2-oxopentanoic acid + Ammonia + NADH + H+ (R02196, EC 1.4.1.9). Catalysed by leucine dehydrogenase: RBAM_022360.
* 2-Oxoglutarate <=> Succinyl-CoA. 2-Oxoglutarate + CoA + NAD+ <=> Succinyl-CoA + CO2 + NADH + H+ (R08549, EC 1.2.1.105). Catalysed by 2-oxoglutarate dehydrogenase E1 component: sucA (RBAM_019130); dihydrolipoyl dehydrogenase: lpdA; 2-oxoglutarate dehydrogenase E2 component (dihydrolipoamide succinyltransferase): odhB (RBAM_019120).
* L-Glutamate <=> 2-Oxoglutarate. 2 L-Glutamate + NADP+ <=> L-Glutamine + 2-Oxoglutarate + NADPH + H+ (R00114, EC 1.4.1.13). Catalysed by glutamate synthase (NADPH) large chain: gltB (RBAM_018620); glutamate synthase (NADPH) small chain: gltD (RBAM_018610).
* L-Glutamate <=> L-Glutamyl 5-phosphate. ATP + L-Glutamate <=> ADP + L-Glutamyl 5-phosphate (R00239, EC 2.7.2.11). Catalysed by glutamate 5-kinase: RBAM_012930, proB (RBAM_018640).
* L-Glutamate <=> N-Acetyl-L-glutamate. Acetyl-CoA + L-Glutamate <=> CoA + N-Acetyl-L-glutamate (R00259, EC 2.3.1.1). Catalysed by glutamate N-acetyltransferase / amino-acid N-acetyltransferase: argJ (RBAM_011200).
* N-Acetyl-L-glutamate <=> N-Acetyl-L-glutamate 5-phosphate. ATP + N-Acetyl-L-glutamate <=> ADP + N-Acetyl-L-glutamate 5-phosphate (R02649, EC 2.7.2.8). Catalysed by acetylglutamate kinase: argB (RBAM_011210).
* Uroporphyrinogen I <=> Coproporphyrinogen I. Uroporphyrinogen I <=> Coproporphyrinogen I + 4 CO2 (R04972, EC 4.1.1.37). Catalysed by uroporphyrinogen decarboxylase: hemE.
* Coproporphyrinogen III <=> Coproporphyrin III. Coproporphyrinogen III + 3 Oxygen <=> Coproporphyrin III + 3 Hydrogen peroxide (R04178, EC 1.3.3.15). Catalysed by protoporphyrinogen/coproporphyrinogen III oxidase: hemY.
* Heme <=> Heme O. Heme + H2O + trans,trans-Farnesyl diphosphate <=> Heme O + Diphosphate (R07411, EC 2.5.1.141). Catalysed by heme o synthase: cyoE (RBAM_008440), RBAM_014740.
* Heme O <=> Heme A. Heme O + H2O + 2 Acceptor <=> Heme A + 2 Reduced acceptor (R07412, EC 1.17.99.9). Catalysed by heme a synthase: ctaA (RBAM_014730).
* Heme <=> 5-Oxo-delta-bilirubin. Heme + 5 Reduced acceptor + 4 Oxygen <=> 5-Oxo-delta-bilirubin + Fe2+ + Formaldehyde + 5 Acceptor + 4 H2O (R10468, EC 1.14.99.48). Catalysed by heme oxygenase (staphylobilin-producing): RBAM_007300.
* 3-Phospho-D-glycerate <=> 3-Phospho-D-glyceroyl phosphate. ATP + 3-Phospho-D-glycerate <=> ADP + 3-Phospho-D-glyceroyl phosphate (R01512, EC 2.7.2.3). Catalysed by phosphoglycerate kinase: RBAM_031290.
* 3-Phospho-D-glycerate <=> 3-Phosphonooxypyruvate. 3-Phospho-D-glycerate + NAD+ <=> 3-Phosphonooxypyruvate + NADH + H+ (R01513, EC 1.1.1.95). Catalysed by D-3-phosphoglycerate dehydrogenase / 2-oxoglutarate reductase: RBAM_018760, RBAM_021220.
* L-Serine <=> Pyruvate. L-Serine <=> Pyruvate + Ammonia (R00220, EC 4.3.1.17, 4.3.1.19). Catalysed by L-serine dehydratase: sdaAB (RBAM_015680), sdaAA (RBAM_015690); threonine dehydratase: ilvA (RBAM_019920).
* L-Serine <=> O-Phospho-L-serine. O-Phospho-L-serine + H2O <=> L-Serine + Orthophosphate (R00582, EC 3.1.3.3). Catalysed by phosphoserine phosphatase: RBAM_025980.
* O-Phospho-L-serine <=> 3-Phosphonooxypyruvate. O-Phospho-L-serine + 2-Oxoglutarate <=> 3-Phosphonooxypyruvate + L-Glutamate (R04173, EC 2.6.1.52). Catalysed by phosphoserine aminotransferase: serC (RBAM_010260).
* L-Cystathionine <=> L-Cysteine. L-Cystathionine + H2O <=> L-Cysteine + Ammonia + 2-Oxobutanoate (R01001, EC 4.4.1.1). Catalysed by cystathionine gamma-lyase / homocysteine desulfhydrase: RBAM_024350.
* L-Cystathionine <=> L-Homocysteine. L-Cystathionine + H2O <=> L-Homocysteine + Ammonia + Pyruvate (R01286, EC 4.4.1.13). Catalysed by cysteine-S-conjugate beta-lyase: metC (RBAM_011940); cysteine-S-conjugate beta-lyase: RBAM_028540.
* L-Homocysteine <=> L-Methionine. 5-Methyltetrahydrofolate + L-Homocysteine <=> Tetrahydrofolate + L-Methionine (R00946, EC 2.1.1.13). Catalysed by methionine synthase / methylenetetrahydrofolate reductase (NADH): RBAM_011020.
* 2-(2'-Methylthio)ethylmalic acid <=> 3-(2'-Methylthio)ethylmalic acid (R08620, EC 4.2.1.170). Catalysed by 3-isopropylmalate/(R)-2-methylmalate dehydratase large subunit: leuC.
* 2-Oxo-5-methylthiopentanoic acid <=> Homomethionine. 2-Oxo-5-methylthiopentanoic acid + L-Amino acid <=> Homomethionine + 2-Oxo acid (R08622, EC 2.6.1.-). Catalysed by branched-chain amino acid aminotransferase: RBAM_002760, RBAM_035750.
* L-Homocysteine <=> L-Methionine. 5-Methyltetrahydropteroyltri-L-glutamate + L-Homocysteine <=> Tetrahydropteroyltri-L-glutamate + L-Methionine (R04405, EC 2.1.1.14). Catalysed by 5-methyltetrahydropteroyltriglutamate--homocysteine methyltransferase: metE (RBAM_013040).
* L-Homocysteine <=> L-Methionine. S-Methyl-L-methionine + L-Homocysteine <=> 2 L-Methionine (R11063, EC 2.1.1.10). Catalysed by homocysteine S-methyltransferase: mmuM (RBAM_002780).
* D-Glycerate <=> 2-Phospho-D-glycerate. D-Glycerate + ATP <=> 2-Phospho-D-glycerate + ADP (R08572, EC 2.7.1.165). Catalysed by glycerate 2-kinase: RBAM_000170.
* 2-Phospho-D-glycerate <=> Phosphoenolpyruvate. 2-Phospho-D-glycerate <=> Phosphoenolpyruvate + H2O (R00658, EC 4.2.1.11). Catalysed by enolase 1/2/3: eno (RBAM_031260).
* 2-Phospho-D-glycerate <=> 3-Phospho-D-glycerate (R01518, EC 5.4.2.12). Catalysed by 2,3-bisphosphoglycerate-independent phosphoglycerate mutase: gpmI (RBAM_031270).
* Ammonia <=> L-Glutamine. L-Glutamine + H2O <=> L-Glutamate + Ammonia (R00256, EC 3.5.1.2, 6.3.5.5). Catalysed by glutaminase: RBAM_002800, glsA (RBAM_014690); carbamoyl-phosphate synthase large subunit: RBAM_011240, carB; carbamoyl-phosphate synthase small subunit: RBAM_011230, carA; phosphoribosylformylglycinamidine synthase subunit PurQ / glutaminase: purQ (RBAM_006890).
* L-Proline <=> (S)-1-Pyrroline-5-carboxylate. L-Proline + NAD+ <=> (S)-1-Pyrroline-5-carboxylate + NADH + H+ (R01248, EC 1.5.1.2). Catalysed by pyrroline-5-carboxylate reductase: proC (RBAM_018650), proC (RBAM_021930).
* L-Proline <=> (S)-1-Pyrroline-5-carboxylate. L-Proline + NADP+ <=> (S)-1-Pyrroline-5-carboxylate + NADPH + H+ (R01251, EC 1.5.1.2). Catalysed by pyrroline-5-carboxylate reductase: proC.
* L-Proline <=> (S)-1-Pyrroline-5-carboxylate. L-Proline + Quinone <=> (S)-1-Pyrroline-5-carboxylate + Hydroquinone (R01253, EC 1.5.5.2). Catalysed by proline dehydrogenase: RBAM_003440, RBAM_029940.
* ATP + Glycerol <=> ADP + sn-Glycerol 3-phosphate (R00847, EC 2.7.1.30). Catalysed by glycerol kinase: glpK (RBAM_009550).
* Links Glycerol and Glycerone. Glycerol + NAD+ <=> Glycerone + NADH + H+ (R01034, EC 1.1.1.6). Catalysed by glycerol dehydrogenase: RBAM_005990.
* Links D-Glyceraldehyde and D-Glycerate. D-Glyceraldehyde + NAD+ + H2O <=> D-Glycerate + NADH + H+ (R01752, EC 1.2.1.3). Catalysed by aldehyde dehydrogenase (NAD+): RBAM_019060, RBAM_026600, RBAM_036890.
* Links Triacylglycerol and 1,2-Diacyl-sn-glycerol. Triacylglycerol + H2O <=> 1,2-Diacyl-sn-glycerol + Fatty acid (R02250, EC 3.1.1.3). Catalysed by triacylglycerol lipase: RBAM_003010.
* CDP-diacylglycerol <=> Phosphatidylserine. CDP-diacylglycerol + L-Serine <=> CMP + Phosphatidylserine (R01800, EC 2.7.8.8). Catalysed by CDP-diacylglycerol---serine O-phosphatidyltransferase: pssA (RBAM_002700).
* Phosphatidylserine <=> Phosphatidylethanolamine. Phosphatidylserine <=> Phosphatidylethanolamine + CO2 (R02055, EC 4.1.1.65). Catalysed by phosphatidylserine decarboxylase: RBAM_002720.
* Phosphatidate <=> CDP-diacylglycerol. CTP + Phosphatidate <=> Diphosphate + CDP-diacylglycerol (R01799, EC 2.7.7.41). Catalysed by phosphatidate cytidylyltransferase: RBAM_016380.
* Phosphatidate <=> 1-Acyl-sn-glycerol 3-phosphate. Phosphatidate + CoA <=> 1-Acyl-sn-glycerol 3-phosphate + Acyl-CoA (R02241, EC 2.3.1.51). Catalysed by 1-acyl-sn-glycerol-3-phosphate acyltransferase: RBAM_009770, RBAM_019950.
